Mus musculus (SchroederLabWSU/ecMMU1868-TPS): Transport, extracellular (part 24 of 37)
Organism: Mus musculus
6163 reactions and 291 genes.

- 1,2-Dehydrosalsolinol [cytoplasm] -> 1,2-Dehydrosalsolinol [extracellular]. Transport of 6, 7-Dihydroxy-1, 2, 3, 4-Tetrahydroisoquinoline, no gene assigned.
- 1,2-Dehydrosalsolinol [extracellular] -> 1,2-Dehydrosalsolinol [cytoplasm]. Transport of 6, 7-Dihydroxy-1, 2, 3, 4-Tetrahydroisoquinoline (reversible), no gene assigned.
- Peroxynitrite [cytoplasm] -> Peroxynitrite [extracellular]. Peroxynitrite Diffusion, Cytosol, no gene assigned.
- Peroxynitrite [extracellular] -> Peroxynitrite [cytoplasm]. Peroxynitrite Diffusion, Cytosol (reversible), no gene assigned.
- Androsterone Sulfate [cytoplasm] -> Androsterone Sulfate [extracellular]. Transport of Androsterone Sulfate, no gene assigned.
- Androsterone Sulfate [extracellular] -> Androsterone Sulfate [cytoplasm]. Transport of Androsterone Sulfate (reversible), no gene assigned.
- 5-Methoxytryptophol [cytoplasm] + 12.8763 prot_O88909 [cytoplasm] -> 5-Methoxytryptophol [extracellular]. 5-Methoxytryptophol Transport, Cytosol, encoded by Slc22a8.
- 5-Methoxytryptophol [extracellular] + 12.8763 prot_O88909 [cytoplasm] -> 5-Methoxytryptophol [cytoplasm]. 5-Methoxytryptophol Transport, Cytosol (reversible), encoded by Slc22a8.
- 5-Methoxytryptophol [cytoplasm] + 105.978 prot_Q8VC69 [cytoplasm] -> 5-Methoxytryptophol [extracellular]. 5-Methoxytryptophol Transport, Cytosol, encoded by Slc22a6.
- 5-Methoxytryptophol [extracellular] + 105.978 prot_Q8VC69 [cytoplasm] -> 5-Methoxytryptophol [cytoplasm]. 5-Methoxytryptophol Transport, Cytosol (reversible), encoded by Slc22a6.
- 15(S)-(15R)-15-Hydroxyeicosa-5Z,8Z,11Z,13E,17Z-Pentaenoate [cytoplasm] + Adenosine Triphosphate [cytoplasm] + Water [cytoplasm] -> 15(S)-(15R)-15-Hydroxyeicosa-5Z,8Z,11Z,13E,17Z-Pentaenoate [extracellular] + Adenosine Diphosphate [cytoplasm] + Proton [cytoplasm] + Orthophosphate [cytoplasm]. Transport of 15(S)-HEPE, Active Transport, no gene assigned.
- 15(S)-(15R)-15-Hydroxyeicosa-5Z,8Z,11Z,13E,17Z-Pentaenoate [extracellular] -> 15(S)-(15R)-15-Hydroxyeicosa-5Z,8Z,11Z,13E,17Z-Pentaenoate [cytoplasm]. Transport of 15(S)-HEPE, Diffusion, no gene assigned.
- 14,15-Dihete [cytoplasm] + Adenosine Triphosphate [cytoplasm] + Water [cytoplasm] -> 14,15-Dihete [extracellular] + Adenosine Diphosphate [cytoplasm] + Proton [cytoplasm] + Orthophosphate [cytoplasm]. Transport of 14, 15-DIHETE, Active Transport, no gene assigned.
- 14,15-Dihete [extracellular] -> 14,15-Dihete [cytoplasm]. Transport of 14, 15-DIHETE, Diffusion, no gene assigned.
- 0.0001 Pooled cholesterol ester [extracellular] + Water [extracellular] + 1.35636 prot_Q3TEL5 [cytoplasm] -> 0.0001 Total fatty acid [extracellular] + Cholesterol [extracellular] + Proton [extracellular]. Hydrolysis of Cholesterol Ester by Cholesterol Esterase, encoded by Lipa.
- 0.0001 Total fatty acid [extracellular] -> 0.0001 Total fatty acid [cytoplasm]. RTOTAL transport, no gene assigned.
- 0.0001 Total fatty acid [cytoplasm] -> 0.0001 Total fatty acid [extracellular]. RTOTAL transport (reversible), no gene assigned.
- Choline Phosphate [extracellular] -> Choline Phosphate [cytoplasm]. Transport of Choline Phosphate, no gene assigned.
- Choline Phosphate [cytoplasm] -> Choline Phosphate [extracellular]. Transport of Choline Phosphate (reversible), no gene assigned.
- Citrate [extracellular] + Proton [extracellular] -> Citrate [cytoplasm] + Proton [cytoplasm]. Citrate reversible transport via symport, no gene assigned.
- Citrate [cytoplasm] + Proton [cytoplasm] -> Citrate [extracellular] + Proton [extracellular]. Citrate reversible transport via symport (reversible), no gene assigned.
- Citrate [extracellular] + Sodium [extracellular] + 0.0811782 prot_F6VVY4 [cytoplasm] -> Citrate [cytoplasm] + Sodium [cytoplasm]. Citrate transport via sodium symport, encoded by Slc25a1.
- Citrate [cytoplasm] + 2 Sodium [cytoplasm] + 2.08908 prot_Q9ES88 [cytoplasm] -> Citrate [extracellular] + 2 Sodium [extracellular]. Citrate transport via sodium symport (reversible), encoded by Slc13a2.
- Citrate [extracellular] + Sodium [extracellular] + 5.10705 prot_Q67BT3 [cytoplasm] -> Citrate [cytoplasm] + Sodium [cytoplasm]. Citrate transport via sodium symport, encoded by Slc13a5.
- Citrate [cytoplasm] + 4 Sodium [cytoplasm] + 5.10705 prot_Q67BT3 [cytoplasm] -> Citrate [extracellular] + 4 Sodium [extracellular]. Citrate transport via sodium symport (reversible), encoded by Slc13a5.
- Citrate [extracellular] + 2 Sodium [extracellular] + 2.08908 prot_Q9ES88 [cytoplasm] -> Citrate [cytoplasm] + 2 Sodium [cytoplasm]. Citrate transport via sodium symport, encoded by Slc13a2.
- Citrate [extracellular] + 3 Sodium [extracellular] + 0.196184 prot_A0A1D5RMA4 [cytoplasm] -> Citrate [cytoplasm] + 3 Sodium [cytoplasm]. Citrate transport via sodium symport (1:3), encoded by Slc7a6.
- Citrate [extracellular] + 3 Sodium [extracellular] + 6.87306 prot_Q91Y63 [cytoplasm] -> Citrate [cytoplasm] + 3 Sodium [cytoplasm]. Citrate transport via sodium symport (1:3), encoded by Slc13a3.
- Citrate [extracellular] + 4 Sodium [extracellular] + 5.10705 prot_Q67BT3 [cytoplasm] -> Citrate [cytoplasm] + 4 Sodium [cytoplasm]. Citrate transport via sodium symport, encoded by Slc13a5.
- Docosapentaenoic Acid [extracellular] -> Docosapentaenoic Acid [cytoplasm]. Fatty acid transport via diffusion, no gene assigned.
- Docosapentaenoic Acid [cytoplasm] -> Docosapentaenoic Acid [extracellular]. Fatty acid transport via diffusion (reversible), no gene assigned.
- Adenosine Triphosphate [cytoplasm] + Docosapentaenoic Acid [cytoplasm] + Water [cytoplasm] + 17.566 prot_Q8BPY1 [cytoplasm] -> Adenosine Diphosphate [cytoplasm] + Docosapentaenoic Acid [extracellular] + Proton [cytoplasm] + Orthophosphate [cytoplasm]. HMR 0367, encoded by Abca1.
- Cocaine [extracellular] -> Cocaine [cytoplasm]. Transport of Cocaine, no gene assigned.
- Cocaine [cytoplasm] -> Cocaine [extracellular]. Transport of Cocaine (reversible), no gene assigned.
- Cortisone [cytoplasm] -> Cortisone [extracellular]. Extracellular Transport of Cortisone, no gene assigned.
- Cortisone [extracellular] -> Cortisone [cytoplasm]. Extracellular Transport of Cortisone (reversible), no gene assigned.
- Coumarin [extracellular] -> Coumarin [cytoplasm]. Xenobiotic transport, no gene assigned.
- Coumarin [cytoplasm] -> Coumarin [extracellular]. Xenobiotic transport (reversible), no gene assigned.
- Carbon Monoxide [cytoplasm] -> Carbon Monoxide [extracellular]. CO transporter via diffusion, no gene assigned.
- Carbon Monoxide [extracellular] -> Carbon Monoxide [cytoplasm]. CO transporter via diffusion (reversible), no gene assigned.
- Creatine [extracellular] + 2 Sodium [extracellular] + 106.868 prot_B2LHN0 [cytoplasm] -> Creatine [cytoplasm] + 2 Sodium [cytoplasm]. CREATt4 LPAREN 2 RPAREN r, encoded by Slc6a8.
- Creatine [cytoplasm] + 2 Sodium [cytoplasm] + 106.868 prot_B2LHN0 [cytoplasm] -> Creatine [extracellular] + 2 Sodium [extracellular]. CREATt4 LPAREN 2 RPAREN r (reversible), encoded by Slc6a8.
- Creatine [extracellular] + 106.868 prot_B2LHN0 [cytoplasm] -> Creatine [cytoplasm]. Neurotransmitter:Sodium Symporter (NSS) TCDB:2.A.22.3.4 (reversible), encoded by Slc6a8.
- Creatine [cytoplasm] + 106.868 prot_B2LHN0 [cytoplasm] -> Creatine [extracellular]. Neurotransmitter:Sodium Symporter (NSS) TCDB:2.A.22.3.4, encoded by Slc6a8.
- Ceramide 1-Phosphate [cytoplasm] -> Ceramide 1-Phosphate [extracellular]. Crmp hs transport, no gene assigned.
- Ceramide 1-Phosphate [extracellular] -> Ceramide 1-Phosphate [cytoplasm]. Crmp hs transport (reversible), no gene assigned.
- Creatinine [extracellular] -> Creatinine [cytoplasm]. Transport of Creatinine, no gene assigned.
- Creatinine [cytoplasm] -> Creatinine [extracellular]. Transport of Creatinine (reversible), no gene assigned.
- Creatinine [extracellular] + Proton [extracellular] + 7.30245 prot_Q8K0H1 [cytoplasm] -> Creatinine [cytoplasm] + Proton [cytoplasm]. HMR 9619, encoded by Slc47a1.
- Creatinine [extracellular] + Proton [extracellular] + 0.348105 prot_Q3V050 [cytoplasm] -> Creatinine [cytoplasm] + Proton [cytoplasm]. HMR 9619, encoded by Slc47a2.
- Cortisol [extracellular] -> Cortisol [cytoplasm]. Cortisol transport, no gene assigned.
- Cortisol [cytoplasm] -> Cortisol [extracellular]. Cortisol transport (reversible), no gene assigned.
- Corticosterone [extracellular] -> Corticosterone [cytoplasm]. Corticosterone transport, no gene assigned.
- Corticosterone [cytoplasm] -> Corticosterone [extracellular]. Corticosterone transport (reversible), no gene assigned.
- Cytosine [extracellular] + 0.354786 prot_A0A494BAC3 [cytoplasm] -> Cytosine [cytoplasm]. Cytosine transport via facilated diffusion, encoded by Slc29a2.
- Cytosine [cytoplasm] + 0.354786 prot_A0A494BAC3 [cytoplasm] -> Cytosine [extracellular]. Cytosine transport via facilated diffusion (reversible), encoded by Slc29a2.
- Hydrogen Cyanide [extracellular] -> Hydrogen Cyanide [cytoplasm]. Cyanide transport via diffusion (extracellular to cytosol), no gene assigned.
- Hydrogen Cyanide [cytoplasm] -> Hydrogen Cyanide [extracellular]. Cyanide transport via diffusion (extracellular to cytosol) (reversible), no gene assigned.
- Cystyl-Asparaginyl-Methionine [extracellular] + Proton [extracellular] + 2.35179 prot_Q14BA3 [cytoplasm] -> Cystyl-Asparaginyl-Methionine [cytoplasm] + Proton [cytoplasm]. Transport of CysAsnMet, Extracellular, encoded by Slc15a1.
- Cystyl-Asparaginyl-Methionine [cytoplasm] + Proton [cytoplasm] + 2.35179 prot_Q14BA3 [cytoplasm] -> Cystyl-Asparaginyl-Methionine [extracellular] + Proton [extracellular]. Transport of CysAsnMet, Extracellular (reversible), encoded by Slc15a1.
- Cystyl-Asparaginyl-Methionine [extracellular] + Proton [extracellular] + 0.812818 prot_Q8VEK9 [cytoplasm] -> Cystyl-Asparaginyl-Methionine [cytoplasm] + Proton [cytoplasm]. Transport of CysAsnMet, Extracellular, encoded by Slc15a2.
- Cystyl-Asparaginyl-Methionine [cytoplasm] + Proton [cytoplasm] + 0.812818 prot_Q8VEK9 [cytoplasm] -> Cystyl-Asparaginyl-Methionine [extracellular] + Proton [extracellular]. Transport of CysAsnMet, Extracellular (reversible), encoded by Slc15a2.
- Cystyl-Aspartyl-Phenylalanine [extracellular] + Proton [extracellular] + 2.35179 prot_Q14BA3 [cytoplasm] -> Cystyl-Aspartyl-Phenylalanine [cytoplasm] + Proton [cytoplasm]. Transport of CysAspPhe, Extracellular, encoded by Slc15a1.
- Cystyl-Aspartyl-Phenylalanine [cytoplasm] + Proton [cytoplasm] + 2.35179 prot_Q14BA3 [cytoplasm] -> Cystyl-Aspartyl-Phenylalanine [extracellular] + Proton [extracellular]. Transport of CysAspPhe, Extracellular (reversible), encoded by Slc15a1.
- Cystyl-Aspartyl-Phenylalanine [extracellular] + Proton [extracellular] + 0.812818 prot_Q8VEK9 [cytoplasm] -> Cystyl-Aspartyl-Phenylalanine [cytoplasm] + Proton [cytoplasm]. Transport of CysAspPhe, Extracellular, encoded by Slc15a2.
- Cystyl-Aspartyl-Phenylalanine [cytoplasm] + Proton [cytoplasm] + 0.812818 prot_Q8VEK9 [cytoplasm] -> Cystyl-Aspartyl-Phenylalanine [extracellular] + Proton [extracellular]. Transport of CysAspPhe, Extracellular (reversible), encoded by Slc15a2.
- Cystyl-Cysteine [extracellular] + Proton [extracellular] + 2.35179 prot_Q14BA3 [cytoplasm] -> Cystyl-Cysteine [cytoplasm] + Proton [cytoplasm]. Transport of CysCys, Extracellular, encoded by Slc15a1.
- Cystyl-Cysteine [cytoplasm] + Proton [cytoplasm] + 2.35179 prot_Q14BA3 [cytoplasm] -> Cystyl-Cysteine [extracellular] + Proton [extracellular]. Transport of CysCys, Extracellular (reversible), encoded by Slc15a1.
- Cystyl-Cysteine [extracellular] + Proton [extracellular] + 0.812818 prot_Q8VEK9 [cytoplasm] -> Cystyl-Cysteine [cytoplasm] + Proton [cytoplasm]. Transport of CysCys, Extracellular, encoded by Slc15a2.
- Cystyl-Cysteine [cytoplasm] + Proton [cytoplasm] + 0.812818 prot_Q8VEK9 [cytoplasm] -> Cystyl-Cysteine [extracellular] + Proton [extracellular]. Transport of CysCys, Extracellular (reversible), encoded by Slc15a2.
- Cystyl-Glutaminyl-Methionine [extracellular] + Proton [extracellular] + 2.35179 prot_Q14BA3 [cytoplasm] -> Cystyl-Glutaminyl-Methionine [cytoplasm] + Proton [cytoplasm]. Transport of CysGlnMet, Extracellular, encoded by Slc15a1.
- Cystyl-Glutaminyl-Methionine [cytoplasm] + Proton [cytoplasm] + 2.35179 prot_Q14BA3 [cytoplasm] -> Cystyl-Glutaminyl-Methionine [extracellular] + Proton [extracellular]. Transport of CysGlnMet, Extracellular (reversible), encoded by Slc15a1.
- Cystyl-Glutaminyl-Methionine [extracellular] + Proton [extracellular] + 0.812818 prot_Q8VEK9 [cytoplasm] -> Cystyl-Glutaminyl-Methionine [cytoplasm] + Proton [cytoplasm]. Transport of CysGlnMet, Extracellular, encoded by Slc15a2.
- Cystyl-Glutaminyl-Methionine [cytoplasm] + Proton [cytoplasm] + 0.812818 prot_Q8VEK9 [cytoplasm] -> Cystyl-Glutaminyl-Methionine [extracellular] + Proton [extracellular]. Transport of CysGlnMet, Extracellular (reversible), encoded by Slc15a2.
- Cystyl-Glutamyl-Histidine [extracellular] + Proton [extracellular] + 2.35179 prot_Q14BA3 [cytoplasm] -> Cystyl-Glutamyl-Histidine [cytoplasm] + Proton [cytoplasm]. Transport of CysGluHis, Extracellular, encoded by Slc15a1.
- Cystyl-Glutamyl-Histidine [cytoplasm] + Proton [cytoplasm] + 2.35179 prot_Q14BA3 [cytoplasm] -> Cystyl-Glutamyl-Histidine [extracellular] + Proton [extracellular]. Transport of CysGluHis, Extracellular (reversible), encoded by Slc15a1.
- Cystyl-Glutamyl-Histidine [extracellular] + Proton [extracellular] + 0.812818 prot_Q8VEK9 [cytoplasm] -> Cystyl-Glutamyl-Histidine [cytoplasm] + Proton [cytoplasm]. Transport of CysGluHis, Extracellular, encoded by Slc15a2.
- Cystyl-Glutamyl-Histidine [cytoplasm] + Proton [cytoplasm] + 0.812818 prot_Q8VEK9 [cytoplasm] -> Cystyl-Glutamyl-Histidine [extracellular] + Proton [extracellular]. Transport of CysGluHis, Extracellular (reversible), encoded by Slc15a2.
- Cystyl-Glutamyl-Tryptophan [extracellular] + Proton [extracellular] + 2.35179 prot_Q14BA3 [cytoplasm] -> Cystyl-Glutamyl-Tryptophan [cytoplasm] + Proton [cytoplasm]. Transport of CysGluTrp, Extracellular, encoded by Slc15a1.
- Cystyl-Glutamyl-Tryptophan [cytoplasm] + Proton [cytoplasm] + 2.35179 prot_Q14BA3 [cytoplasm] -> Cystyl-Glutamyl-Tryptophan [extracellular] + Proton [extracellular]. Transport of CysGluTrp, Extracellular (reversible), encoded by Slc15a1.
- Cystyl-Glutamyl-Tryptophan [extracellular] + Proton [extracellular] + 0.812818 prot_Q8VEK9 [cytoplasm] -> Cystyl-Glutamyl-Tryptophan [cytoplasm] + Proton [cytoplasm]. Transport of CysGluTrp, Extracellular, encoded by Slc15a2.
- Cystyl-Glutamyl-Tryptophan [cytoplasm] + Proton [cytoplasm] + 0.812818 prot_Q8VEK9 [cytoplasm] -> Cystyl-Glutamyl-Tryptophan [extracellular] + Proton [extracellular]. Transport of CysGluTrp, Extracellular (reversible), encoded by Slc15a2.
- Cystyl-Leucyl-Threonine [extracellular] + Proton [extracellular] + 2.35179 prot_Q14BA3 [cytoplasm] -> Cystyl-Leucyl-Threonine [cytoplasm] + Proton [cytoplasm]. Transport of CysLeuThr, Extracellular, encoded by Slc15a1.
- Cystyl-Leucyl-Threonine [cytoplasm] + Proton [cytoplasm] + 2.35179 prot_Q14BA3 [cytoplasm] -> Cystyl-Leucyl-Threonine [extracellular] + Proton [extracellular]. Transport of CysLeuThr, Extracellular (reversible), encoded by Slc15a1.
- Cystyl-Leucyl-Threonine [extracellular] + Proton [extracellular] + 0.812818 prot_Q8VEK9 [cytoplasm] -> Cystyl-Leucyl-Threonine [cytoplasm] + Proton [cytoplasm]. Transport of CysLeuThr, Extracellular, encoded by Slc15a2.
- Cystyl-Leucyl-Threonine [cytoplasm] + Proton [cytoplasm] + 0.812818 prot_Q8VEK9 [cytoplasm] -> Cystyl-Leucyl-Threonine [extracellular] + Proton [extracellular]. Transport of CysLeuThr, Extracellular (reversible), encoded by Slc15a2.
- Cystyl-Seryl-Methionine [extracellular] + Proton [extracellular] + 2.35179 prot_Q14BA3 [cytoplasm] -> Cystyl-Seryl-Methionine [cytoplasm] + Proton [cytoplasm]. Transport of CysSerMet, Extracellular, encoded by Slc15a1.
- Cystyl-Seryl-Methionine [cytoplasm] + Proton [cytoplasm] + 2.35179 prot_Q14BA3 [cytoplasm] -> Cystyl-Seryl-Methionine [extracellular] + Proton [extracellular]. Transport of CysSerMet, Extracellular (reversible), encoded by Slc15a1.
- Cystyl-Seryl-Methionine [extracellular] + Proton [extracellular] + 0.812818 prot_Q8VEK9 [cytoplasm] -> Cystyl-Seryl-Methionine [cytoplasm] + Proton [cytoplasm]. Transport of CysSerMet, Extracellular, encoded by Slc15a2.
- Cystyl-Seryl-Methionine [cytoplasm] + Proton [cytoplasm] + 0.812818 prot_Q8VEK9 [cytoplasm] -> Cystyl-Seryl-Methionine [extracellular] + Proton [extracellular]. Transport of CysSerMet, Extracellular (reversible), encoded by Slc15a2.
- Cystyl-Tyrosyl-Asparagine [extracellular] + Proton [extracellular] + 2.35179 prot_Q14BA3 [cytoplasm] -> Cystyl-Tyrosyl-Asparagine [cytoplasm] + Proton [cytoplasm]. Transport of CystyrAsn, Extracellular, encoded by Slc15a1.
- Cystyl-Tyrosyl-Asparagine [cytoplasm] + Proton [cytoplasm] + 2.35179 prot_Q14BA3 [cytoplasm] -> Cystyl-Tyrosyl-Asparagine [extracellular] + Proton [extracellular]. Transport of CystyrAsn, Extracellular (reversible), encoded by Slc15a1.
- Cystyl-Tyrosyl-Asparagine [extracellular] + Proton [extracellular] + 0.812818 prot_Q8VEK9 [cytoplasm] -> Cystyl-Tyrosyl-Asparagine [cytoplasm] + Proton [cytoplasm]. Transport of CystyrAsn, Extracellular, encoded by Slc15a2.
- Cystyl-Tyrosyl-Asparagine [cytoplasm] + Proton [cytoplasm] + 0.812818 prot_Q8VEK9 [cytoplasm] -> Cystyl-Tyrosyl-Asparagine [extracellular] + Proton [extracellular]. Transport of CystyrAsn, Extracellular (reversible), encoded by Slc15a2.
- L-Cystathionine [extracellular] -> L-Cystathionine [cytoplasm]. Transport of Cystine, no gene assigned.
- L-Cystathionine [cytoplasm] -> L-Cystathionine [extracellular]. Transport of Cystine (reversible), no gene assigned.
- Cytidine [extracellular] + Proton [extracellular] + 0.0754679 prot_D6RFS6 [cytoplasm] -> Cytidine [cytoplasm] + Proton [cytoplasm]. Cytidine transport in via proton symport, encoded by Slc28a3.
- Cytidine [cytoplasm] + Proton [cytoplasm] + 0.0754679 prot_D6RFS6 [cytoplasm] -> Cytidine [extracellular] + Proton [extracellular]. Cytidine transport in via proton symport (reversible), encoded by Slc28a3.
- Cytidine [extracellular] + Sodium [extracellular] + 15.8253 prot_E9PXX9 [cytoplasm] -> Cytidine [cytoplasm] + Sodium [cytoplasm]. Cytidine transport in via sodium symport, encoded by Slc28a1.
- Cytidine [cytoplasm] + 0.981072 prot_A0A494BAC3 [cytoplasm] -> Cytidine [extracellular]. Cytidine facilated transport in cytosol (reversible), encoded by Slc29a2.
- Cytidine [extracellular] + Sodium [extracellular] + 0.0754679 prot_D6RFS6 [cytoplasm] -> Cytidine [cytoplasm] + Sodium [cytoplasm]. Cytidine transport in via sodium symport, encoded by Slc28a3.
- Cytidine [cytoplasm] + 3.88587 prot_A8VP81 [cytoplasm] -> Cytidine [extracellular]. Cytidine facilated transport in cytosol (reversible), encoded by Slc29a1.
- Cytidine [extracellular] + 2 Sodium [extracellular] + 0.0754679 prot_D6RFS6 [cytoplasm] -> Cytidine [cytoplasm] + 2 Sodium [cytoplasm]. Cytidine transport (1:2 Na/cytd cotransport), encoded by Slc28a3.
- Cytidine [extracellular] + 0.981072 prot_A0A494BAC3 [cytoplasm] -> Cytidine [cytoplasm]. Cytidine facilated transport in cytosol, encoded by Slc29a2.
- Cytidine [extracellular] + 3.88587 prot_A8VP81 [cytoplasm] -> Cytidine [cytoplasm]. Cytidine facilated transport in cytosol, encoded by Slc29a1.
- 2-Deoxyadenosine [extracellular] + 1.98296 prot_A0A494BAC3 [cytoplasm] -> 2-Deoxyadenosine [cytoplasm]. Deoxyadenosine transport via diffusion, encoded by Slc29a2.
- 2-Deoxyadenosine [cytoplasm] + 1.98296 prot_A0A494BAC3 [cytoplasm] -> 2-Deoxyadenosine [extracellular]. Deoxyadenosine transport via diffusion (reversible), encoded by Slc29a2.
- 2-Deoxyadenosine [extracellular] + 2 Sodium [extracellular] + 0.151013 prot_D6RFS6 [cytoplasm] -> 2-Deoxyadenosine [cytoplasm] + 2 Sodium [cytoplasm]. HMR 6363, encoded by Slc28a3.
- 2-Deoxyadenosine [extracellular] + Sodium [extracellular] + 38.8038 prot_E9PXX9 [cytoplasm] -> 2-Deoxyadenosine [cytoplasm] + Sodium [cytoplasm]. Concentrative Nucleoside Transporter (CNT) TCDB:2.A.41.2.3, encoded by Slc28a1.
- 2-Deoxyadenosine [extracellular] + Sodium [extracellular] + 0.151013 prot_D6RFS6 [cytoplasm] -> 2-Deoxyadenosine [cytoplasm] + Sodium [cytoplasm]. Concentrative Nucleoside Transporter (CNT) TCDB:2.A.41.2.3, encoded by Slc28a3.
- Diglyceride [extracellular] -> Diglyceride [cytoplasm]. Diacylglycerol Transport, no gene assigned.
- Diglyceride [cytoplasm] -> Diglyceride [extracellular]. Diacylglycerol Transport (reversible), no gene assigned.
- Adenosine Triphosphate [cytoplasm] + Deoxycholic acid-24glucuronide, CDA-24G [cytoplasm] + Water [cytoplasm] + 0.643202 prot_Q9CVX4 [cytoplasm] -> Adenosine Diphosphate [cytoplasm] + Deoxycholic acid-24glucuronide, CDA-24G [extracellular] + Proton [cytoplasm] + Orthophosphate [cytoplasm]. Glucuronidated bile acid excretion (DCA-24g), encoded by Abcc3.
- Adenosine Triphosphate [cytoplasm] + Deoxycholic acid-24glucuronide, CDA-24G [cytoplasm] + Water [cytoplasm] + 0.252748 prot_Q9JL39 [cytoplasm] -> Adenosine Diphosphate [cytoplasm] + Deoxycholic acid-24glucuronide, CDA-24G [extracellular] + Proton [cytoplasm] + Orthophosphate [cytoplasm]. Glucuronidated bile acid excretion (DCA-24g), encoded by Abcb11.
- Adenosine Triphosphate [cytoplasm] + Deoxycholic acid-24glucuronide, CDA-24G [cytoplasm] + Water [cytoplasm] + 0.313668 prot_Q9JL42 [cytoplasm] -> Adenosine Diphosphate [cytoplasm] + Deoxycholic acid-24glucuronide, CDA-24G [extracellular] + Proton [cytoplasm] + Orthophosphate [cytoplasm]. Glucuronidated bile acid excretion (DCA-24g), encoded by Abcc2.
- Adenosine Triphosphate [cytoplasm] + Deoxycholic acid-24glucuronide, CDA-24G [cytoplasm] + Water [cytoplasm] + 0.520854 prot_A0A0N4SWA2 [cytoplasm] -> Adenosine Diphosphate [cytoplasm] + Deoxycholic acid-24glucuronide, CDA-24G [extracellular] + Proton [cytoplasm] + Orthophosphate [cytoplasm]. Glucuronidated bile acid excretion (DCA-24g), encoded by Abcg2.
- Deoxycholic acid-24glucuronide, CDA-24G [cytoplasm] -> Deoxycholic acid-24glucuronide, CDA-24G [endoplasmic_reticulum]. Glucuronidated Compound Transport (DCA-24g), no gene assigned.
- Deoxycholic acid-24glucuronide, CDA-24G [endoplasmic_reticulum] -> Deoxycholic acid-24glucuronide, CDA-24G [cytoplasm]. Glucuronidated Compound Transport (DCA-24g) (reversible), no gene assigned.
- Adenosine Triphosphate [cytoplasm] + Deoxycholic acid-3glucuronide, CDA-3G [cytoplasm] + Water [cytoplasm] + 0.643202 prot_Q9CVX4 [cytoplasm] -> Adenosine Diphosphate [cytoplasm] + Deoxycholic acid-3glucuronide, CDA-3G [extracellular] + Proton [cytoplasm] + Orthophosphate [cytoplasm]. Glucuronidated bile acid excretion (DCA-3G), encoded by Abcc3.
- Adenosine Triphosphate [cytoplasm] + Deoxycholic acid-3glucuronide, CDA-3G [cytoplasm] + Water [cytoplasm] + 0.252748 prot_Q9JL39 [cytoplasm] -> Adenosine Diphosphate [cytoplasm] + Deoxycholic acid-3glucuronide, CDA-3G [extracellular] + Proton [cytoplasm] + Orthophosphate [cytoplasm]. Glucuronidated bile acid excretion (DCA-3G), encoded by Abcb11.
- Adenosine Triphosphate [cytoplasm] + Deoxycholic acid-3glucuronide, CDA-3G [cytoplasm] + Water [cytoplasm] + 0.313668 prot_Q9JL42 [cytoplasm] -> Adenosine Diphosphate [cytoplasm] + Deoxycholic acid-3glucuronide, CDA-3G [extracellular] + Proton [cytoplasm] + Orthophosphate [cytoplasm]. Glucuronidated bile acid excretion (DCA-3G), encoded by Abcc2.
- Adenosine Triphosphate [cytoplasm] + Deoxycholic acid-3glucuronide, CDA-3G [cytoplasm] + Water [cytoplasm] + 0.520854 prot_A0A0N4SWA2 [cytoplasm] -> Adenosine Diphosphate [cytoplasm] + Deoxycholic acid-3glucuronide, CDA-3G [extracellular] + Proton [cytoplasm] + Orthophosphate [cytoplasm]. Glucuronidated bile acid excretion (DCA-3G), encoded by Abcg2.
- Deoxycholic acid-3glucuronide, CDA-3G [cytoplasm] -> Deoxycholic acid-3glucuronide, CDA-3G [endoplasmic_reticulum]. Glucuronidated Compound Transport (DCA-3G), no gene assigned.
- Deoxycholic acid-3glucuronide, CDA-3G [endoplasmic_reticulum] -> Deoxycholic acid-3glucuronide, CDA-3G [cytoplasm]. Glucuronidated Compound Transport (DCA-3G) (reversible), no gene assigned.
- Deoxycytidylic Acid [extracellular] -> Deoxycytidylic Acid [cytoplasm]. Transport of dCMP, no gene assigned.
- Deoxycytidylic Acid [cytoplasm] -> Deoxycytidylic Acid [extracellular]. Transport of dCMP (reversible), no gene assigned.
- (4Z,7Z,10Z,13Z,16Z)-Docosa-4,7,10,13,16-Pentaenoic Acid [extracellular] -> (4Z,7Z,10Z,13Z,16Z)-Docosa-4,7,10,13,16-Pentaenoic Acid [cytoplasm]. Fatty acid transport via diffusion, no gene assigned.
- (4Z,7Z,10Z,13Z,16Z)-Docosa-4,7,10,13,16-Pentaenoic Acid [cytoplasm] -> (4Z,7Z,10Z,13Z,16Z)-Docosa-4,7,10,13,16-Pentaenoic Acid [extracellular]. Fatty acid transport via diffusion (reversible), no gene assigned.
- Adenosine Triphosphate [cytoplasm] + (4Z,7Z,10Z,13Z,16Z)-Docosa-4,7,10,13,16-Pentaenoic Acid [cytoplasm] + Water [cytoplasm] + 15.7411 prot_Q8BPY1 [cytoplasm] -> Adenosine Diphosphate [cytoplasm] + (4Z,7Z,10Z,13Z,16Z)-Docosa-4,7,10,13,16-Pentaenoic Acid [extracellular] + Proton [cytoplasm] + Orthophosphate [cytoplasm]. HMR 0427, encoded by Abca1.
- Deoxycytidine [extracellular] + 1.14901 prot_A0A494BAC3 [cytoplasm] -> Deoxycytidine [cytoplasm]. Deoxycytidine transport via diffusion, encoded by Slc29a2.
- Deoxycytidine [cytoplasm] + 1.14901 prot_A0A494BAC3 [cytoplasm] -> Deoxycytidine [extracellular]. Deoxycytidine transport via diffusion (reversible), encoded by Slc29a2.
- Deoxycytidine [extracellular] + 2 Sodium [extracellular] + 0.0882009 prot_D6RFS6 [cytoplasm] -> Deoxycytidine [cytoplasm] + 2 Sodium [cytoplasm]. HMR 6364, encoded by Slc28a3.
- Deoxycytidine [extracellular] + Sodium [extracellular] + 30.5148 prot_E9PXX9 [cytoplasm] -> Deoxycytidine [cytoplasm] + Sodium [cytoplasm]. Concentrative Nucleoside Transporter (CNT) TCDB:2.A.41.2.3, encoded by Slc28a1.
- Deoxycytidine [extracellular] + Sodium [extracellular] + 0.0882009 prot_D6RFS6 [cytoplasm] -> Deoxycytidine [cytoplasm] + Sodium [cytoplasm]. Concentrative Nucleoside Transporter (CNT) TCDB:2.A.41.2.3, encoded by Slc28a3.
- Debrisoquine [extracellular] + 11.541 prot_O70577 [cytoplasm] -> Debrisoquine [cytoplasm]. DEBRISOQUINEt, encoded by Slc22a2.
- Debrisoquine [cytoplasm] + 11.541 prot_O70577 [cytoplasm] -> Debrisoquine [extracellular]. DEBRISOQUINEt (reversible), encoded by Slc22a2.
- Glycochenodeoxycholate [extracellular] -> Glycochenodeoxycholate [cytoplasm]. Bile acid intracellular transport, no gene assigned.
- Glycochenodeoxycholate [cytoplasm] -> Glycochenodeoxycholate [extracellular]. Bile acid intracellular transport (reversible), no gene assigned.
- Glycochenodeoxycholate [extracellular] + 2 Sodium [extracellular] + 781.496 prot_A0A8V5KH54 [cytoplasm] -> Glycochenodeoxycholate [cytoplasm] + 2 Sodium [cytoplasm]. Glycoside-Pentoside-Hexuronide (GPH):Cation Symporter TCDB:2.A.28.1.1, encoded by Slc10a1.
- Adenosine Triphosphate [cytoplasm] + Glycochenodeoxycholate [cytoplasm] + Water [cytoplasm] + 617.178 prot_Q9JL39 [cytoplasm] -> Adenosine Diphosphate [cytoplasm] + Glycochenodeoxycholate [extracellular] + Proton [cytoplasm] + Orthophosphate [cytoplasm]. ATP-binding Cassette (ABC) TCDB:3.A.1.201.2, encoded by Abcb11.
- Deoxyguanosine [extracellular] + 39.9232 prot_A0A494BAC3 [cytoplasm] -> Deoxyguanosine [cytoplasm]. Deoyguanosine transport via diffusion, encoded by Slc29a2.
- Deoxyguanosine [cytoplasm] + 39.9232 prot_A0A494BAC3 [cytoplasm] -> Deoxyguanosine [extracellular]. Deoyguanosine transport via diffusion (reversible), encoded by Slc29a2.
- Deoxyguanosine [extracellular] + 2 Sodium [extracellular] + 1.25058 prot_D6RFS6 [cytoplasm] -> Deoxyguanosine [cytoplasm] + 2 Sodium [cytoplasm]. HMR 6359, encoded by Slc28a3.
- Deoxyguanosine [extracellular] + Sodium [extracellular] + 6.92621 prot_C1PHX7 [cytoplasm] -> Deoxyguanosine [cytoplasm] + Sodium [cytoplasm]. Concentrative Nucleoside Transporter (CNT) TCDB:2.A.41.2.4, encoded by Slc28a2.
- Deoxyguanosine [extracellular] + Sodium [extracellular] + 1.25058 prot_D6RFS6 [cytoplasm] -> Deoxyguanosine [cytoplasm] + Sodium [cytoplasm]. Concentrative Nucleoside Transporter (CNT) TCDB:2.A.41.2.4, encoded by Slc28a3.
- Dehydroascorbide [extracellular] + 0.39668 prot_Q61607 [cytoplasm] -> Dehydroascorbide [cytoplasm]. Dehydroascorbate transport (uniport), encoded by Slc2a3.
- Dehydroascorbide [cytoplasm] + 0.39668 prot_Q61607 [cytoplasm] -> Dehydroascorbide [extracellular]. Dehydroascorbate transport (uniport) (reversible), encoded by Slc2a3.
- Dehydroascorbide [extracellular] + 1.29802 prot_Q8BTM5 [cytoplasm] -> Dehydroascorbide [cytoplasm]. Dehydroascorbate transport (uniport), encoded by Slc2a1.
- Dehydroascorbide [cytoplasm] + 1.29802 prot_Q8BTM5 [cytoplasm] -> Dehydroascorbide [extracellular]. Dehydroascorbate transport (uniport) (reversible), encoded by Slc2a1.
- Dehydroascorbide [extracellular] + 0.0234098 prot_A0A0G2JDD0 [cytoplasm] -> Dehydroascorbide [cytoplasm]. Dehydroascorbate transport (uniport), encoded by Slc2a4.
- Dehydroascorbide [cytoplasm] + 0.0234098 prot_A0A0G2JDD0 [cytoplasm] -> Dehydroascorbide [extracellular]. Dehydroascorbate transport (uniport) (reversible), encoded by Slc2a4.
- Dihydroxyacetone Phosphate [extracellular] -> Dihydroxyacetone Phosphate [cytoplasm]. Transport of Dihydroxyacetone Phosphate, no gene assigned.
- Dihydroxyacetone Phosphate [cytoplasm] -> Dihydroxyacetone Phosphate [extracellular]. Transport of Dihydroxyacetone Phosphate (reversible), no gene assigned.
- 6,7-Dihydrobiopterin [cytoplasm] -> 6,7-Dihydrobiopterin [extracellular]. Transport of 6,7-Dihydrobiopterin, no gene assigned.
- 6,7-Dihydrobiopterin [extracellular] -> 6,7-Dihydrobiopterin [cytoplasm]. Transport of 6,7-Dihydrobiopterin (reversible), no gene assigned.
- Adenosine Triphosphate [cytoplasm] + 3Alpha,7Alpha-Dihydroxy-5Beta-Cholestanate [cytoplasm] + Water [cytoplasm] + 1675.2 prot_Q9JL39 [cytoplasm] -> Adenosine Diphosphate [cytoplasm] + 3Alpha,7Alpha-Dihydroxy-5Beta-Cholestanate [extracellular] + Proton [cytoplasm] + Orthophosphate [cytoplasm]. Transport of 3Alpha, 7Alpha-Dihydroxy-5Beta-Cholestanate, Active Transport, encoded by Abcb11.
- 3Alpha,7Alpha-Dihydroxy-5Beta-Cholestanate [extracellular] + Sodium [extracellular] + 2061.82 prot_A0A8V5KH54 [cytoplasm] -> 3Alpha,7Alpha-Dihydroxy-5Beta-Cholestanate [cytoplasm] + Sodium [cytoplasm]. Transport of 3Alpha, 7Alpha-Dihydroxy-5Beta-Cholestanate, Sodium Symport (reversible), encoded by Slc10a1.
- Adenosine Triphosphate [cytoplasm] + 3Alpha,7Alpha-Dihydroxy-5Beta-Cholestanate [cytoplasm] + Water [cytoplasm] + 31.5785 prot_Q9CVX4 [cytoplasm] -> Adenosine Diphosphate [cytoplasm] + 3Alpha,7Alpha-Dihydroxy-5Beta-Cholestanate [extracellular] + Proton [cytoplasm] + Orthophosphate [cytoplasm]. Transport of 3Alpha, 7Alpha-Dihydroxy-5Beta-Cholestanate, Active Transport, encoded by Abcc3.
- 3Alpha,7Alpha-Dihydroxy-5Beta-Cholestanate [cytoplasm] + Sodium [cytoplasm] + 2061.82 prot_A0A8V5KH54 [cytoplasm] -> 3Alpha,7Alpha-Dihydroxy-5Beta-Cholestanate [extracellular] + Sodium [extracellular]. Transport of 3Alpha, 7Alpha-Dihydroxy-5Beta-Cholestanate, Sodium Symport, encoded by Slc10a1.
- Deoxyinosine [extracellular] + 13.6811 prot_A0A494BAC3 [cytoplasm] -> Deoxyinosine [cytoplasm]. Deoxyinosine transport via diffusion, encoded by Slc29a2.
- Deoxyinosine [cytoplasm] + 13.6811 prot_A0A494BAC3 [cytoplasm] -> Deoxyinosine [extracellular]. Deoxyinosine transport via diffusion (reversible), encoded by Slc29a2.
- Deoxyinosine [extracellular] + 2 Sodium [extracellular] + 0.320141 prot_D6RFS6 [cytoplasm] -> Deoxyinosine [cytoplasm] + 2 Sodium [cytoplasm]. HMR 6365, encoded by Slc28a3.
- Deoxyinosine [extracellular] + Sodium [extracellular] + 1.90571 prot_C1PHX7 [cytoplasm] -> Deoxyinosine [cytoplasm] + Sodium [cytoplasm]. Concentrative Nucleoside Transporter (CNT) TCDB:2.A.41.2.4, encoded by Slc28a2.
- Deoxyinosine [extracellular] + Sodium [extracellular] + 0.320141 prot_D6RFS6 [cytoplasm] -> Deoxyinosine [cytoplasm] + Sodium [cytoplasm]. Concentrative Nucleoside Transporter (CNT) TCDB:2.A.41.2.4, encoded by Slc28a3.
- Dihomo-Gamma-Linolenate [extracellular] + 22.3074 prot_Q4LDG0 [cytoplasm] -> Dihomo-Gamma-Linolenate [cytoplasm]. Fatty acid transport via diffusion, encoded by Slc27a5.
- Dihomo-Gamma-Linolenate [cytoplasm] + 22.3074 prot_Q4LDG0 [cytoplasm] -> Dihomo-Gamma-Linolenate [extracellular]. Fatty acid transport via diffusion (reversible), encoded by Slc27a5.
- Adenosine Triphosphate [cytoplasm] + Dihomo-Gamma-Linolenate [cytoplasm] + Water [cytoplasm] + 24.8497 prot_Q8BPY1 [cytoplasm] -> Adenosine Diphosphate [cytoplasm] + Dihomo-Gamma-Linolenate [extracellular] + Proton [cytoplasm] + Orthophosphate [cytoplasm]. ATP-binding Cassette (ABC) TCDB:3.A.1.211.1, encoded by Abca1.
- Demethylated Antipyrine [extracellular] -> Demethylated Antipyrine [cytoplasm]. Xenobiotic transport, no gene assigned.
- Demethylated Antipyrine [cytoplasm] -> Demethylated Antipyrine [extracellular]. Xenobiotic transport (reversible), no gene assigned.
- N,N-Dimethylglycine [extracellular] -> N,N-Dimethylglycine [cytoplasm]. Transport of Dimethylglycine, no gene assigned.
- N,N-Dimethylglycine [cytoplasm] -> N,N-Dimethylglycine [extracellular]. Transport of Dimethylglycine (reversible), no gene assigned.
- 2,6 Dimethylheptanoyl Carnitine [cytoplasm] -> 2,6 Dimethylheptanoyl Carnitine [extracellular]. 2,6 dimethylheptanoyl carnitine transport, no gene assigned.
- 2,6 Dimethylheptanoyl Carnitine [extracellular] -> 2,6 Dimethylheptanoyl Carnitine [cytoplasm]. 2,6 dimethylheptanoyl carnitine transport (reversible), no gene assigned.
- Adenosine Triphosphate [cytoplasm] + Dodecanedioic Acid [cytoplasm] + Water [cytoplasm] -> Adenosine Diphosphate [cytoplasm] + Dodecanedioic Acid [extracellular] + Proton [cytoplasm] + Orthophosphate [cytoplasm]. Transport of Dodecanedioic Acid by FATP, no gene assigned.
- Dodecanedioic Acid [extracellular] -> Dodecanedioic Acid [cytoplasm]. Transport of Dodecanedioic Acid by Diffusion (reversible), no gene assigned.
- Dodecanedioic Acid [cytoplasm] -> Dodecanedioic Acid [extracellular]. Transport of Dodecanedioic Acid by Diffusion, no gene assigned.
- 2-Deoxy-D-Ribose [extracellular] -> 2-Deoxy-D-Ribose [cytoplasm]. Deoxyribose transport via diffusion, no gene assigned.
- 2-Deoxy-D-Ribose [cytoplasm] -> 2-Deoxy-D-Ribose [extracellular]. Deoxyribose transport via diffusion (reversible), no gene assigned.
- Deoxyuridine [extracellular] + 2.55338 prot_A0A494BAC3 [cytoplasm] -> Deoxyuridine [cytoplasm]. Deoxyuridine transport via diffusion, encoded by Slc29a2.
- Deoxyuridine [cytoplasm] + 2.55338 prot_A0A494BAC3 [cytoplasm] -> Deoxyuridine [extracellular]. Deoxyuridine transport via diffusion (reversible), encoded by Slc29a2.
- Deoxyuridine [extracellular] + 2 Sodium [extracellular] + 0.144301 prot_D6RFS6 [cytoplasm] -> Deoxyuridine [cytoplasm] + 2 Sodium [cytoplasm]. HMR 6362, encoded by Slc28a3.
- Deoxyuridine [extracellular] + Sodium [extracellular] + 50.4737 prot_E9PXX9 [cytoplasm] -> Deoxyuridine [cytoplasm] + Sodium [cytoplasm]. Concentrative Nucleoside Transporter (CNT) TCDB:2.A.41.2.3, encoded by Slc28a1.
- Deoxyuridine [extracellular] + Sodium [extracellular] + 0.144301 prot_D6RFS6 [cytoplasm] -> Deoxyuridine [cytoplasm] + Sodium [cytoplasm]. Concentrative Nucleoside Transporter (CNT) TCDB:2.A.41.2.3, encoded by Slc28a3.
- Phosphorylase-Limit Dextrin (Glycogenin-1,6{4[1,4-Glc], 4[1,4-Glc]}) [cytoplasm] -> Phosphorylase-Limit Dextrin (Glycogenin-1,6{4[1,4-Glc], 4[1,4-Glc]}) [extracellular]. Transport of Phosphorylase-Limit Dextrin, no gene assigned.
- Phosphorylase-Limit Dextrin (Glycogenin-1,6{4[1,4-Glc], 4[1,4-Glc]}) [extracellular] -> Phosphorylase-Limit Dextrin (Glycogenin-1,6{4[1,4-Glc], 4[1,4-Glc]}) [cytoplasm]. Transport of Phosphorylase-Limit Dextrin (reversible), no gene assigned.
- Proton [extracellular] + (R)-Lactate [extracellular] + 3.38074 prot_O70451 [cytoplasm] -> Proton [cytoplasm] + (R)-Lactate [cytoplasm]. D lactate transport via proton symport, encoded by Slc16a7.
- Proton [cytoplasm] + (R)-Lactate [cytoplasm] + 3.38074 prot_O70451 [cytoplasm] -> Proton [extracellular] + (R)-Lactate [extracellular]. D lactate transport via proton symport (reversible), encoded by Slc16a7.
- Proton [extracellular] + (R)-Lactate [extracellular] + 0.8086 prot_O35308 [cytoplasm] -> Proton [cytoplasm] + (R)-Lactate [cytoplasm]. D lactate transport via proton symport, encoded by Slc16a8.
- Proton [cytoplasm] + (R)-Lactate [cytoplasm] + 0.8086 prot_O35308 [cytoplasm] -> Proton [extracellular] + (R)-Lactate [extracellular]. D lactate transport via proton symport (reversible), encoded by Slc16a8.
- Proton [extracellular] + (R)-Lactate [extracellular] + 0.501394 prot_P53986 [cytoplasm] -> Proton [cytoplasm] + (R)-Lactate [cytoplasm]. D lactate transport via proton symport, encoded by Slc16a1.
- Proton [cytoplasm] + (R)-Lactate [cytoplasm] + 0.501394 prot_P53986 [cytoplasm] -> Proton [extracellular] + (R)-Lactate [extracellular]. D lactate transport via proton symport (reversible), encoded by Slc16a1.
- Proton [extracellular] + (R)-Lactate [extracellular] + 1.47681 prot_Q3TMA0 [cytoplasm] -> Proton [cytoplasm] + (R)-Lactate [cytoplasm]. D lactate transport via proton symport, encoded by Slc16a3.